Exchange and demand reactions in Blautia faecis
Subsystem of 871665.38 (emmamglass/ProbioticsAndWomensHealth), a genome-scale metabolic model of Blautia faecis. It holds 49 reactions.

Boundary reactions, extracellular, both ways: PAN; Deoxycytidine; L-Leucine; L-Methionine; L-Valine; Cl-; Fe2+; K+; Oxaloacetate; Riboflavin; D-Fructose; L-Proline; Adenosine; Na+; Ca2+; Mg; Thiamin; Citrate; BIOT; Citrulline; Folate; L-Histidine; L-Cysteine; Co2+; Pyridoxol; Phosphate; Mn2+; L-Tryptophan; L-Phenylalanine; Thyminose; Tetrathionate; H2O; H+; Sulfite; methymenaquinol 7; L-Alanine; L-Arginine; L-Asparagine; L-Aspartate; L-Glutamine; L-Glutamate; Glycine; L-Isoleucine; L-Lysine; L-Serine; L-Threonine; L-Tyrosine; D-Glucose.

Boundary reactions, cytosol, leaves the system: Biomass.